A KEGG organism pathway
Organism: Nostoc sp. PCC 7107 (Prokaryotes > Bacteria > Cyanobacteriota > Nostoc)
Genes are placed on KEGG's reference pathway by orthology. The organism may not use every step.

## Reactions
- 2,5-Dichloro-carboxymethylenebut-2-en-4-olide => 2,5-Dichloro-4-oxohex-2-enedioate. 2,5-Dichloro-carboxymethylenebut-2-en-4-olide + H2O <=> 2,5-Dichloro-4-oxohex-2-enedioate (R06835, EC 3.1.1.45). Catalysed by carboxymethylenebutenolidase: Nos7107_0660, Nos7107_0821, Nos7107_1014, Nos7107_4762.
- cis-2-Chloro-4-carboxymethylenebut-2-en-1,4-olide => 2-Chloromaleylacetate. cis-2-Chloro-4-carboxymethylenebut-2-en-1,4-olide + H2O <=> 2-Chloromaleylacetate (R05511, EC 3.1.1.45). Catalysed by carboxymethylenebutenolidase: Nos7107_0660, Nos7107_0821, Nos7107_1014, Nos7107_4762.
- trans-4-Carboxymethylenebut-2-en-4-olide => 2-Maleylacetate. trans-4-Carboxymethylenebut-2-en-4-olide + H2O <=> 2-Maleylacetate (R06838, EC 3.1.1.45). Catalysed by carboxymethylenebutenolidase: Nos7107_0660, Nos7107_0821, Nos7107_1014, Nos7107_4762.
- cis-4-Carboxymethylenebut-2-en-4-olide => 2-Maleylacetate. cis-4-Carboxymethylenebut-2-en-4-olide + H2O <=> 2-Maleylacetate (R03893, EC 3.1.1.45). Catalysed by carboxymethylenebutenolidase: Nos7107_0660, Nos7107_0821, Nos7107_1014, Nos7107_4762.
- Protoanemonin => cis-Acetylacrylate. Protoanemonin + H2O <=> cis-Acetylacrylate (R05510, EC 3.1.1.45). Catalysed by carboxymethylenebutenolidase: Nos7107_0660, Nos7107_0821, Nos7107_1014, Nos7107_4762.
- 2,3,5-Trichlorodienelactone => 2,3,5-Trichloromaleylacetate. 2,3,5-Trichlorodienelactone + H2O <=> 2,3,5-Trichloromaleylacetate (R09136, EC 3.1.1.45). Catalysed by carboxymethylenebutenolidase: Nos7107_0660, Nos7107_0821, Nos7107_1014, Nos7107_4762.

This pathway is Chlorocyclohexane and chlorobenzene degradation - Nostoc sp. PCC 7107.
KEGG pathway nos00361
Class: Metabolism > Xenobiotics biodegradation and metabolism
